One subsystem of AGORA2 Escherichia coli KTE59, a genome-scale metabolic model of Escherichia coli KTE59, version 2.01: 18 reactions and 10 genes.

1. Hydrolysis of L-alanyl-L-aspartate, EC 3.4.11.23
   L-alanyl-L-aspartate + Water <=> L-alanine + L-aspartate  (cytosol)
   Genes: (A1SQ_RS20290 or WP_001018194.1) or A1SQ_RS21955 or A1SQ_RS09210 or A1SQ_RS16440 or A1SQ_RS19835 or A1SQ_RS17025 or (A1SQ_RS08625 or WP_000133562.1) or (A1SQ_RS21420 or A1SQ_RS17025)
   MetaNetX MNXR63966

2. Hydrolysis of L-alanyl-L-glutamine, EC 3.4.11.23
   L-alanyl-L-glutamine + Water <=> L-alanine + L-glutamine  (cytosol)
   Genes: (WP_001018194.1 or A1SQ_RS20290) or A1SQ_RS21955 or A1SQ_RS09210 or A1SQ_RS16440 or A1SQ_RS19835 or A1SQ_RS17025 or (A1SQ_RS08625 or WP_000133562.1) or (A1SQ_RS21420 or A1SQ_RS17025)
   MetaNetX MNXR63967

3. Hydrolysis of L-alanyl-L-glutamate, EC 3.4.11.23
   L-alanyl-L-glutamate + Water <=> L-alanine + L-glutamate  (cytosol)
   Genes: (A1SQ_RS20290 or WP_001018194.1) or A1SQ_RS21955 or A1SQ_RS09210 or A1SQ_RS16440 or A1SQ_RS19835 or A1SQ_RS17025 or (WP_000133562.1 or A1SQ_RS08625) or (A1SQ_RS21420 or A1SQ_RS17025)
   MetaNetX MNXR46338

4. Hydrolysis of L-alanylglycine, EC 3.4.11.23
   L-alanylglycine + Water <=> L-alanine + Glycine  (cytosol)
   Genes: (WP_001018194.1 or A1SQ_RS20290) or A1SQ_RS21955 or A1SQ_RS09210 or A1SQ_RS16440 or A1SQ_RS19835 or A1SQ_RS17025 or (A1SQ_RS08625 or WP_000133562.1) or (A1SQ_RS17025 or A1SQ_RS21420)
   MetaNetX MNXR63968

5. Hydrolysis of L-alanyl-L-histidine, EC 3.4.11.23
   L-alanyl-L-histidine + Water <=> L-alanine + L-histidine  (cytosol)
   Genes: (WP_001018194.1 or A1SQ_RS20290) or A1SQ_RS21955 or A1SQ_RS09210 or A1SQ_RS16440 or A1SQ_RS19835 or A1SQ_RS17025 or (WP_000133562.1 or A1SQ_RS08625) or (A1SQ_RS21420 or A1SQ_RS17025)
   MetaNetX MNXR63969

6. Hydrolysis of L-alanyl-L-leucine, EC 3.4.11.23
   L-alanyl-L-leucine + Water <=> L-alanine + L-leucine  (cytosol)
   Genes: (A1SQ_RS20290 or WP_001018194.1) or A1SQ_RS21955 or A1SQ_RS09210 or A1SQ_RS16440 or A1SQ_RS19835 or A1SQ_RS17025 or (A1SQ_RS08625 or WP_000133562.1) or (A1SQ_RS17025 or A1SQ_RS21420)
   MetaNetX MNXR14387

7. Hydrolysis of L-alanyl-L-threonine, EC 3.4.11.23
   L-alanyl-L-threonine + Water <=> L-alanine + L-threonine  (cytosol)
   Genes: (WP_001018194.1 or A1SQ_RS20290) or A1SQ_RS21955 or A1SQ_RS09210 or A1SQ_RS16440 or A1SQ_RS19835 or A1SQ_RS17025 or (A1SQ_RS08625 or WP_000133562.1) or (A1SQ_RS17025 or A1SQ_RS21420)
   MetaNetX MNXR80879

8. Hydrolysis of L-methionyl-L-alanine, EC 3.4.11.23
   Water + L-methionyl-L-alanine <=> L-alanine + L-methionine  (cytosol)
   Genes: (WP_001018194.1 or A1SQ_RS20290) or A1SQ_RS21955 or A1SQ_RS09210 or A1SQ_RS16440 or A1SQ_RS19835 or A1SQ_RS17025 or (WP_000133562.1 or A1SQ_RS08625) or (A1SQ_RS21420 or A1SQ_RS17025)
   MetaNetX MNXR80876

9. Hydrolysis of Glycyl-L-methionine, EC 3.4.11.23
   Glycyl-L-methionine + Water <=> Glycine + L-methionine  (cytosol)
   Genes: (A1SQ_RS20290 or WP_001018194.1) or A1SQ_RS21955 or A1SQ_RS09210 or A1SQ_RS16440 or A1SQ_RS19835 or A1SQ_RS17025 or (A1SQ_RS08625 or WP_000133562.1) or (A1SQ_RS17025 or A1SQ_RS21420)
   MetaNetX MNXR63965

10. Hydrolysis of Glycyl-L-asparagine, EC 3.4.11.23
   Glycyl-L-asparagine + Water <=> L-asparagine + Glycine  (cytosol)
   Genes: (A1SQ_RS20290 or WP_001018194.1) or A1SQ_RS21955 or A1SQ_RS09210 or A1SQ_RS16440 or A1SQ_RS19835 or A1SQ_RS17025 or (A1SQ_RS08625 or WP_000133562.1) or (A1SQ_RS17025 or A1SQ_RS21420)
   MetaNetX MNXR63971

11. Hydrolysis of Glycyl-L-aspartate, EC 3.4.11.23
   Glycyl-L-aspartate + Water <=> L-aspartate + Glycine  (cytosol)
   Genes: (WP_001018194.1 or A1SQ_RS20290) or A1SQ_RS21955 or A1SQ_RS09210 or A1SQ_RS16440 or A1SQ_RS19835 or A1SQ_RS17025 or (A1SQ_RS08625 or WP_000133562.1) or (A1SQ_RS21420 or A1SQ_RS17025)
   MetaNetX MNXR63975

12. Hydrolysis of Glycyl-L-glutamine, EC 3.4.11.23
   Glycyl-L-glutamine + Water <=> L-glutamine + Glycine  (cytosol)
   Genes: (A1SQ_RS20290 or WP_001018194.1) or A1SQ_RS21955 or A1SQ_RS09210 or A1SQ_RS16440 or A1SQ_RS19835 or A1SQ_RS17025 or (WP_000133562.1 or A1SQ_RS08625) or (A1SQ_RS21420 or A1SQ_RS17025)
   MetaNetX MNXR63972

13. Hydrolysis of Glycyl-L-glutamate, EC 3.4.11.23
   Glycyl-L-glutamate + Water <=> L-glutamate + Glycine  (cytosol)
   Genes: (WP_001018194.1 or A1SQ_RS20290) or A1SQ_RS21955 or A1SQ_RS09210 or A1SQ_RS16440 or A1SQ_RS19835 or A1SQ_RS17025 or (A1SQ_RS08625 or WP_000133562.1) or (A1SQ_RS17025 or A1SQ_RS21420)
   MetaNetX MNXR63973

14. Hydrolysis of Glycylleucine, EC 3.4.11.2
   Glycylleucine + Water <=> Glycine + L-leucine  (cytosol)
   Genes: (A1SQ_RS20290 or WP_001018194.1) or A1SQ_RS21955 or A1SQ_RS09210 or A1SQ_RS16440 or A1SQ_RS19835 or A1SQ_RS17025 or (A1SQ_RS08625 or WP_000133562.1) or (A1SQ_RS17025 or A1SQ_RS21420)
   MetaNetX MNXR100349

15. Hydrolysis of Glycylphenylalanine, EC 3.4.11.2
   Glycylphenylalanine + Water <=> Glycine + L-phenylalanine  (cytosol)
   Genes: (WP_001018194.1 or A1SQ_RS20290) or A1SQ_RS21955 or A1SQ_RS09210 or A1SQ_RS16440 or A1SQ_RS19835 or A1SQ_RS17025 or (WP_000133562.1 or A1SQ_RS08625) or (A1SQ_RS17025 or A1SQ_RS21420)
   MetaNetX MNXR100357

16. Hydrolysis of Prolylglycine, EC 3.4.13.18
   Glycylproline + Water <=> Glycine + L-proline  (cytosol)
   Genes: (A1SQ_RS20290 or WP_001018194.1) or A1SQ_RS21955 or A1SQ_RS09210 or A1SQ_RS16440 or A1SQ_RS19835 or A1SQ_RS17025 or (WP_000133562.1 or A1SQ_RS08625) or (A1SQ_RS21420 or A1SQ_RS17025)
   MetaNetX MNXR100360

17. Hydrolysis of Glycyl-L-tyrosine, EC 3.4.11.23
   Glycyl-L-tyrosine + Water <=> Glycine + L-tyrosine  (cytosol)
   Genes: (WP_001018194.1 or A1SQ_RS20290) or A1SQ_RS21955 or A1SQ_RS09210 or A1SQ_RS16440 or A1SQ_RS19835 or A1SQ_RS17025 or (A1SQ_RS08625 or WP_000133562.1) or (A1SQ_RS21420 or A1SQ_RS17025)
   MetaNetX MNXR29607

18. Gly-Cys aminopeptidase
   Gly-Cys + Water => L-cysteine + Glycine  (cytosol)
   Genes: (WP_001018194.1 or A1SQ_RS20290) or A1SQ_RS21955 or A1SQ_RS09210 or A1SQ_RS16440 or A1SQ_RS19835 or A1SQ_RS17025 or (WP_000133562.1 or A1SQ_RS08625) or (A1SQ_RS21420 or A1SQ_RS17025)
   MetaNetX MNXR29604

Genes: A1SQ_RS20290, WP_001018194.1, A1SQ_RS21955, A1SQ_RS09210, A1SQ_RS16440, A1SQ_RS19835, A1SQ_RS17025, A1SQ_RS08625, WP_000133562.1, A1SQ_RS21420

Subsystem: Peptide metabolism